ecModel_batch (SysBioChalmers/EnzymeConstrained_humanModels): Exchange/demand reactions (part 4 of 4)
Organism: Homo sapiens
1168 reactions.

reaction | equation | compartment | EC | gene rule | PMID
Exchange of N(Tele)-Methylhistaminium | N-methylhistamine [extracellular] → N-methylhistamine [boundary] | several | - | - | -
Exchange of N(Tele)-Methylhistaminium (reversible) | N-methylhistamine [boundary] → N-methylhistamine [extracellular] | several | - | - | -
Exchange of Methylammonium | methylamine [extracellular] → methylamine [boundary] | several | - | - | -
Exchange of Methylammonium (reversible) | methylamine [boundary] → methylamine [extracellular] | several | - | - | -
Exchange of Sphingosine | sphingosine [extracellular] → sphingosine [boundary] | several | - | - | -
Exchange of Sphingosine (reversible) | sphingosine [boundary] → sphingosine [extracellular] | several | - | - | -
Exchange of Trans-Hexadec-2-Enoyl Carnitine | hexadecenoylcarnitine(9) [extracellular] → hexadecenoylcarnitine(9) [boundary] | several | - | - | -
Exchange of Trans-Hexadec-2-Enoyl Carnitine (reversible) | hexadecenoylcarnitine(9) [boundary] → hexadecenoylcarnitine(9) [extracellular] | several | - | - | -
Exchange of 5,10-Methylenetetrahydrofolate | 5,10-methylene-THF [extracellular] → 5,10-methylene-THF [boundary] | several | - | - | -
Exchange of 5,10-Methylenetetrahydrofolate (reversible) | 5,10-methylene-THF [boundary] → 5,10-methylene-THF [extracellular] | several | - | - | -
Exchange of Protoporphyrin | protoporphyrin [extracellular] → protoporphyrin [boundary] | several | - | - | -
Exchange of Protoporphyrin (reversible) | protoporphyrin [boundary] → protoporphyrin [extracellular] | several | - | - | -
Exchange of Quinonoid Dihydrobiopterin | quinonoid dihydrobiopterin [extracellular] → quinonoid dihydrobiopterin [boundary] | several | - | - | -
Exchange of Quinonoid Dihydrobiopterin (reversible) | quinonoid dihydrobiopterin [boundary] → quinonoid dihydrobiopterin [extracellular] | several | - | - | -
Exchange of Selenomethionine | selenomethionine [extracellular] → selenomethionine [boundary] | several | - | - | -
Exchange of Selenomethionine (reversible) | selenomethionine [boundary] → selenomethionine [extracellular] | several | - | - | -
Exchange of N(1)-Acetylspermidine | N1-acetylspermidine [extracellular] → N1-acetylspermidine [boundary] | several | - | - | -
Exchange of N(1)-Acetylspermidine (reversible) | N1-acetylspermidine [boundary] → N1-acetylspermidine [extracellular] | several | - | - | -
Exchange of Calcitriol | calcitriol [extracellular] → calcitriol [boundary] | several | - | - | -
Exchange of Calcitriol (reversible) | calcitriol [boundary] → calcitriol [extracellular] | several | - | - | -
Exchange of Cocaine | cocaine [extracellular] → cocaine [boundary] | several | - | - | -
Exchange of Cocaine (reversible) | cocaine [boundary] → cocaine [extracellular] | several | - | - | -
Exchange of Dopamine 4-O-Glucuronide | Dopamine-4-O-Glucuronide [extracellular] → Dopamine-4-O-Glucuronide [boundary] | several | - | - | -
Exchange of Dopamine 4-O-Glucuronide  (reversible) | Dopamine-4-O-Glucuronide [boundary] → Dopamine-4-O-Glucuronide [extracellular] | several | - | - | -
Exchange of Dopamine 3-O-Glucuronide | Dopamine-3-O-Glucuronide [extracellular] → Dopamine-3-O-Glucuronide [boundary] | several | - | - | -
Exchange of Dopamine 3-O-Glucuronide  (reversible) | Dopamine-3-O-Glucuronide [boundary] → Dopamine-3-O-Glucuronide [extracellular] | several | - | - | -
Exchange of 5-S-Glutathionyl-Dopamine | 5-S-glutathionyl-dopamine [extracellular] → 5-S-glutathionyl-dopamine [boundary] | several | - | - | -
Exchange of 5-S-Glutathionyl-Dopamine  (reversible) | 5-S-glutathionyl-dopamine [boundary] → 5-S-glutathionyl-dopamine [extracellular] | several | - | - | -
Exchange/Demand Reaction | GD3 [extracellular] → GD3 [boundary] | several | - | - | -
Exchange/Demand Reaction (reversible) | GD3 [boundary] → GD3 [extracellular] | several | - | - | -
Exchange/Demand Reaction | glucosylceramide pool [extracellular] → glucosylceramide pool [boundary] | several | - | - | -
Exchange/Demand Reaction (reversible) | glucosylceramide pool [boundary] → glucosylceramide pool [extracellular] | several | - | - | -
Exchange/Demand Reaction | GM3 [extracellular] → GM3 [boundary] | several | - | - | -
Exchange/Demand Reaction (reversible) | GM3 [boundary] → GM3 [extracellular] | several | - | - | -
Exchange of Gd2 | GD2 [extracellular] → GD2 [boundary] | several | - | - | -
Exchange of Gd2  (reversible) | GD2 [boundary] → GD2 [extracellular] | several | - | - | -
Exchange of Gd1A | GD1a [extracellular] → GD1a [boundary] | several | - | - | -
Exchange of Gd1A (reversible) | GD1a [boundary] → GD1a [extracellular] | several | - | - | -
EX_12dhchol(e) | 12-Dehydrocholic acid; 12-Oxodeoxycholic acid; 12oxo-3alpha,7alpha-Dihydroxy-5beta-cholan-24-oic acid [extracellular] → 12-Dehydrocholic acid; 12-Oxodeoxycholic acid; 12oxo-3alpha,7alpha-Dihydroxy-5beta-cholan-24-oic acid [boundary] | several | - | - | -
EX_12dhchol(e) (reversible) | 12-Dehydrocholic acid; 12-Oxodeoxycholic acid; 12oxo-3alpha,7alpha-Dihydroxy-5beta-cholan-24-oic acid [boundary] → 12-Dehydrocholic acid; 12-Oxodeoxycholic acid; 12oxo-3alpha,7alpha-Dihydroxy-5beta-cholan-24-oic acid [extracellular] | several | - | - | -
EX_3dhcdchol(e) | 3-Dehydrochenodeoxychollyc acid; 7oxo-3alpha-hydroxy-5beta-cholan-24-oic acid [extracellular] → 3-Dehydrochenodeoxychollyc acid; 7oxo-3alpha-hydroxy-5beta-cholan-24-oic acid [boundary] | several | - | - | -
EX_3dhcdchol(e) (reversible) | 3-Dehydrochenodeoxychollyc acid; 7oxo-3alpha-hydroxy-5beta-cholan-24-oic acid [boundary] → 3-Dehydrochenodeoxychollyc acid; 7oxo-3alpha-hydroxy-5beta-cholan-24-oic acid [extracellular] | several | - | - | -
EX_3dhchol(e) | 3-Dehydrocholic acid; 3oxo-7alpha,12alpha-Dihydroxy-5beta-cholan-24-oic acid [extracellular] → 3-Dehydrocholic acid; 3oxo-7alpha,12alpha-Dihydroxy-5beta-cholan-24-oic acid [boundary] | several | - | - | -
EX_3dhchol(e) (reversible) | 3-Dehydrocholic acid; 3oxo-7alpha,12alpha-Dihydroxy-5beta-cholan-24-oic acid [boundary] → 3-Dehydrocholic acid; 3oxo-7alpha,12alpha-Dihydroxy-5beta-cholan-24-oic acid [extracellular] | several | - | - | -
EX_3dhdchol(e) | 3-dehydro-Deoxycholate [extracellular] → 3-dehydro-Deoxycholate [boundary] | several | - | - | -
EX_3dhdchol(e) (reversible) | 3-dehydro-Deoxycholate [boundary] → 3-dehydro-Deoxycholate [extracellular] | several | - | - | -
EX_3dhlchol(e) | 3-dehydro-Lithocholate [extracellular] → 3-dehydro-Lithocholate [boundary] | several | - | - | -
EX_3dhlchol(e) (reversible) | 3-dehydro-Lithocholate [boundary] → 3-dehydro-Lithocholate [extracellular] | several | - | - | -
EX_7dhcdchol(e) | 7-Dehydrochenodeoxycholic acid; 7oxo-3alpha-hydroxy-5beta-cholan-24-oic acid [extracellular] → 7-Dehydrochenodeoxycholic acid; 7oxo-3alpha-hydroxy-5beta-cholan-24-oic acid [boundary] | several | - | - | -
EX_7dhcdchol(e) (reversible) | 7-Dehydrochenodeoxycholic acid; 7oxo-3alpha-hydroxy-5beta-cholan-24-oic acid [boundary] → 7-Dehydrochenodeoxycholic acid; 7oxo-3alpha-hydroxy-5beta-cholan-24-oic acid [extracellular] | several | - | - | -
EX_7dhchol(e) | 7-Dehydrocholic acid; 7-Oxodeoxycholic acid; 7oxo-3alpha,12alpha-Dihydroxy-5beta-cholan-24-oic acid [extracellular] → 7-Dehydrocholic acid; 7-Oxodeoxycholic acid; 7oxo-3alpha,12alpha-Dihydroxy-5beta-cholan-24-oic acid [boundary] | several | - | - | -
EX_7dhchol(e) (reversible) | 7-Dehydrocholic acid; 7-Oxodeoxycholic acid; 7oxo-3alpha,12alpha-Dihydroxy-5beta-cholan-24-oic acid [boundary] → 7-Dehydrocholic acid; 7-Oxodeoxycholic acid; 7oxo-3alpha,12alpha-Dihydroxy-5beta-cholan-24-oic acid [extracellular] | several | - | - | -
EX_ca24g(e) | Cholic acid-24glucuronide, CA-24G [extracellular] → Cholic acid-24glucuronide, CA-24G [boundary] | several | - | - | -
EX_ca24g(e) (reversible) | Cholic acid-24glucuronide, CA-24G [boundary] → Cholic acid-24glucuronide, CA-24G [extracellular] | several | - | - | -
EX_ca3s(e) | Cholic acid 3-sulfate [extracellular] → Cholic acid 3-sulfate [boundary] | several | - | - | -
EX_ca3s(e) (reversible) | Cholic acid 3-sulfate [boundary] → Cholic acid 3-sulfate [extracellular] | several | - | - | -
EX_cdca24g(e) | Chenodeoxycholic acid-24glucuronide, CDCA-24G [extracellular] → Chenodeoxycholic acid-24glucuronide, CDCA-24G [boundary] | several | - | - | -
EX_cdca24g(e) (reversible) | Chenodeoxycholic acid-24glucuronide, CDCA-24G [boundary] → Chenodeoxycholic acid-24glucuronide, CDCA-24G [extracellular] | several | - | - | -
EX_cdca3g(e) | Chenodeoxycholic acid-3glucuronide, CDCA-3G [extracellular] → Chenodeoxycholic acid-3glucuronide, CDCA-3G [boundary] | several | - | - | -
EX_cdca3g(e) (reversible) | Chenodeoxycholic acid-3glucuronide, CDCA-3G [boundary] → Chenodeoxycholic acid-3glucuronide, CDCA-3G [extracellular] | several | - | - | -
EX_coprost(e) | Coprostanol [extracellular] → Coprostanol [boundary] | several | - | - | -
EX_coprost(e) (reversible) | Coprostanol [boundary] → Coprostanol [extracellular] | several | - | - | -
EX_dca24g(e) | Deoxycholic acid-24glucuronide, CDA-24G [extracellular] → Deoxycholic acid-24glucuronide, CDA-24G [boundary] | several | - | - | -
EX_dca24g(e) (reversible) | Deoxycholic acid-24glucuronide, CDA-24G [boundary] → Deoxycholic acid-24glucuronide, CDA-24G [extracellular] | several | - | - | -
EX_dca3g(e) | Deoxycholic acid-3glucuronide, CDA-3G [extracellular] → Deoxycholic acid-3glucuronide, CDA-3G [boundary] | several | - | - | -
EX_dca3g(e) (reversible) | Deoxycholic acid-3glucuronide, CDA-3G [boundary] → Deoxycholic acid-3glucuronide, CDA-3G [extracellular] | several | - | - | -
EX_dca3s(e) | Deoxycholic acid 3-sulfate [extracellular] → Deoxycholic acid 3-sulfate [boundary] | several | - | - | -
EX_dca3s(e) (reversible) | Deoxycholic acid 3-sulfate [boundary] → Deoxycholic acid 3-sulfate [extracellular] | several | - | - | -
EX_gca3s(e) | Glycocholic acid 3-sulfate [extracellular] → Glycocholic acid 3-sulfate [boundary] | several | - | - | -
EX_gca3s(e) (reversible) | Glycocholic acid 3-sulfate [boundary] → Glycocholic acid 3-sulfate [extracellular] | several | - | - | -
EX_gcdca3s(e) | Glycochenodeoxycholic acid 3-sulfate [extracellular] → Glycochenodeoxycholic acid 3-sulfate [boundary] | several | - | - | -
EX_gcdca3s(e) (reversible) | Glycochenodeoxycholic acid 3-sulfate [boundary] → Glycochenodeoxycholic acid 3-sulfate [extracellular] | several | - | - | -
EX_gdca3s(e) | Glycodeoxycholic acid 3-sulfate [extracellular] → Glycodeoxycholic acid 3-sulfate [boundary] | several | - | - | -
EX_gdca3s(e) (reversible) | Glycodeoxycholic acid 3-sulfate [boundary] → Glycodeoxycholic acid 3-sulfate [extracellular] | several | - | - | -
EX_gudca3s(e) | Glycoursodeoxycholic acid 3-sulfate [extracellular] → Glycoursodeoxycholic acid 3-sulfate [boundary] | several | - | - | -
EX_gudca3s(e) (reversible) | Glycoursodeoxycholic acid 3-sulfate [boundary] → Glycoursodeoxycholic acid 3-sulfate [extracellular] | several | - | - | -
EX_hca24g(e) | Hyocholic acid-24glucuronide, HCA-24G [extracellular] → Hyocholic acid-24glucuronide, HCA-24G [boundary] | several | - | - | -
EX_hca24g(e) (reversible) | Hyocholic acid-24glucuronide, HCA-24G [boundary] → Hyocholic acid-24glucuronide, HCA-24G [extracellular] | several | - | - | -
EX_hca6g(e) | Hyocholic acid-6glucuronide, HCA-6G [extracellular] → Hyocholic acid-6glucuronide, HCA-6G [boundary] | several | - | - | -
EX_hca6g(e) (reversible) | Hyocholic acid-6glucuronide, HCA-6G [boundary] → Hyocholic acid-6glucuronide, HCA-6G [extracellular] | several | - | - | -
EX_hdca24g(e) | Hyodeoxycholic acid-24glucuronide, HDCA-24G [extracellular] → Hyodeoxycholic acid-24glucuronide, HDCA-24G [boundary] | several | - | - | -
EX_hdca24g(e) (reversible) | Hyodeoxycholic acid-24glucuronide, HDCA-24G [boundary] → Hyodeoxycholic acid-24glucuronide, HDCA-24G [extracellular] | several | - | - | -
EX_hdca6g(e) | Hyodeoxycholic acid-6glucuronide, HDCA-6G [extracellular] → Hyodeoxycholic acid-6glucuronide, HDCA-6G [boundary] | several | - | - | -
EX_hdca6g(e) (reversible) | Hyodeoxycholic acid-6glucuronide, HDCA-6G [boundary] → Hyodeoxycholic acid-6glucuronide, HDCA-6G [extracellular] | several | - | - | -
EX_hyochol(e) | Hyocholic acid; gamma-Muricholate [extracellular] → Hyocholic acid; gamma-Muricholate [boundary] | several | - | - | -
EX_hyochol(e) (reversible) | Hyocholic acid; gamma-Muricholate [boundary] → Hyocholic acid; gamma-Muricholate [extracellular] | several | - | - | -
EX_icdchol(e) | Isochenodeoxycholic acid; 3beta,7alpha-Dihydroxy-5beta-cholanic acid [extracellular] → Isochenodeoxycholic acid; 3beta,7alpha-Dihydroxy-5beta-cholanic acid [boundary] | several | - | - | -
EX_icdchol(e) (reversible) | Isochenodeoxycholic acid; 3beta,7alpha-Dihydroxy-5beta-cholanic acid [boundary] → Isochenodeoxycholic acid; 3beta,7alpha-Dihydroxy-5beta-cholanic acid [extracellular] | several | - | - | -
EX_isochol(e) | Isochenodeoxycholic acid; 3beta,7alpha,12alpha-Trihydroxy-5beta-cholanic acid [extracellular] → Isochenodeoxycholic acid; 3beta,7alpha,12alpha-Trihydroxy-5beta-cholanic acid [boundary] | several | - | - | -
EX_isochol(e) (reversible) | Isochenodeoxycholic acid; 3beta,7alpha,12alpha-Trihydroxy-5beta-cholanic acid [boundary] → Isochenodeoxycholic acid; 3beta,7alpha,12alpha-Trihydroxy-5beta-cholanic acid [extracellular] | several | - | - | -
EX_lca24g(e) | Lithocholic acid-24glucuronide, CDCA-24G [extracellular] → Lithocholic acid-24glucuronide, CDCA-24G [boundary] | several | - | - | -
EX_lca24g(e) (reversible) | Lithocholic acid-24glucuronide, CDCA-24G [boundary] → Lithocholic acid-24glucuronide, CDCA-24G [extracellular] | several | - | - | -
EX_lca3g(e) | Lithocholic acid-3glucuronide, CDCA-3G [extracellular] → Lithocholic acid-3glucuronide, CDCA-3G [boundary] | several | - | - | -
EX_lca3g(e) (reversible) | Lithocholic acid-3glucuronide, CDCA-3G [boundary] → Lithocholic acid-3glucuronide, CDCA-3G [extracellular] | several | - | - | -
EX_lca3s(e) | Lithocholic acid 3-sulfate [extracellular] → Lithocholic acid 3-sulfate [boundary] | several | - | - | -
EX_lca3s(e) (reversible) | Lithocholic acid 3-sulfate [boundary] → Lithocholic acid 3-sulfate [extracellular] | several | - | - | -
EX_tca3s(e) | Taurocholic acid 3-sulfate [extracellular] → Taurocholic acid 3-sulfate [boundary] | several | - | - | -
EX_tca3s(e) (reversible) | Taurocholic acid 3-sulfate [boundary] → Taurocholic acid 3-sulfate [extracellular] | several | - | - | -
EX_tcdca3s(e) | Taurochenodeoxycholic acid 3-sulfate [extracellular] → Taurochenodeoxycholic acid 3-sulfate [boundary] | several | - | - | -
EX_tcdca3s(e) (reversible) | Taurochenodeoxycholic acid 3-sulfate [boundary] → Taurochenodeoxycholic acid 3-sulfate [extracellular] | several | - | - | -
EX_tdca3s(e) | Taurodeoxycholic acid 3-sulfate [extracellular] → Taurodeoxycholic acid 3-sulfate [boundary] | several | - | - | -
EX_tdca3s(e) (reversible) | Taurodeoxycholic acid 3-sulfate [boundary] → Taurodeoxycholic acid 3-sulfate [extracellular] | several | - | - | -
EX_thyochol(e) | Taurohyocholic acid; N-(3alpha,6alpha,7alpha-Trihydroxy-5beta-cholan-24-oyl)taurine [extracellular] → Taurohyocholic acid; N-(3alpha,6alpha,7alpha-Trihydroxy-5beta-cholan-24-oyl)taurine [boundary] | several | - | - | -
EX_thyochol(e) (reversible) | Taurohyocholic acid; N-(3alpha,6alpha,7alpha-Trihydroxy-5beta-cholan-24-oyl)taurine [boundary] → Taurohyocholic acid; N-(3alpha,6alpha,7alpha-Trihydroxy-5beta-cholan-24-oyl)taurine [extracellular] | several | - | - | -
EX_tudca3s(e) | Tauroursodeoxycholic acid 3-sulfate [extracellular] → Tauroursodeoxycholic acid 3-sulfate [boundary] | several | - | - | -
EX_tudca3s(e) (reversible) | Tauroursodeoxycholic acid 3-sulfate [boundary] → Tauroursodeoxycholic acid 3-sulfate [extracellular] | several | - | - | -
EX_uchol(e) | Ursocholic acid; 3alpha,7beta,12alpha-Trihydroxy-5beta-cholan-24-oic acid; 3alpha,7beta,12alpha-Trihydroxy-5beta-cholanic acid; 7beta-Hydroxyisocholic acid; 7-Epicholic acid [extracellular] → Ursocholic acid; 3alpha,7beta,12alpha-Trihydroxy-5beta-cholan-24-oic acid; 3alpha,7beta,12alpha-Trihydroxy-5beta-cholanic acid; 7beta-Hydroxyisocholic acid; 7-Epicholic acid [boundary] | several | - | - | -
EX_uchol(e) (reversible) | Ursocholic acid; 3alpha,7beta,12alpha-Trihydroxy-5beta-cholan-24-oic acid; 3alpha,7beta,12alpha-Trihydroxy-5beta-cholanic acid; 7beta-Hydroxyisocholic acid; 7-Epicholic acid [boundary] → Ursocholic acid; 3alpha,7beta,12alpha-Trihydroxy-5beta-cholan-24-oic acid; 3alpha,7beta,12alpha-Trihydroxy-5beta-cholanic acid; 7beta-Hydroxyisocholic acid; 7-Epicholic acid [extracellular] | several | - | - | -
EX_udca3s(e) | Ursodeoxycholic acid 3-sulfate [extracellular] → Ursodeoxycholic acid 3-sulfate [boundary] | several | - | - | -
EX_udca3s(e) (reversible) | Ursodeoxycholic acid 3-sulfate [boundary] → Ursodeoxycholic acid 3-sulfate [extracellular] | several | - | - | -
exchange reaction for 2-hydroxy-atorvastatin-acid in portal blood | 2-hydroxy-atorvastatin-acid / ortho-hydroxy-atorvastatin acid [extracellular] → 2-hydroxy-atorvastatin-acid / ortho-hydroxy-atorvastatin acid [boundary] | several | - | - | -
exchange reaction for 2-hydroxy-atorvastatin-acid in portal blood (reversible) | 2-hydroxy-atorvastatin-acid / ortho-hydroxy-atorvastatin acid [boundary] → 2-hydroxy-atorvastatin-acid / ortho-hydroxy-atorvastatin acid [extracellular] | several | - | - | -
exchange reaction for 2-hydroxy-atorvastatin-acyl-glucuronide in bile | 2-hydroxy-atorvastatin-acyl-glucuronide [extracellular] → 2-hydroxy-atorvastatin-acyl-glucuronide [boundary] | several | - | - | -
exchange reaction for 2-hydroxy-atorvastatin-acyl-glucuronide in bile (reversible) | 2-hydroxy-atorvastatin-acyl-glucuronide [boundary] → 2-hydroxy-atorvastatin-acyl-glucuronide [extracellular] | several | - | - | -
exchange reaction for 2-hydroxy-atorvastatin-lactone in portal blood | 2-hydroxy-atorvastatin-lactone / ortho-hydroxy-atorvastatin lactone [extracellular] → 2-hydroxy-atorvastatin-lactone / ortho-hydroxy-atorvastatin lactone [boundary] | several | - | - | -
exchange reaction for 2-hydroxy-atorvastatin-lactone in portal blood (reversible) | 2-hydroxy-atorvastatin-lactone / ortho-hydroxy-atorvastatin lactone [boundary] → 2-hydroxy-atorvastatin-lactone / ortho-hydroxy-atorvastatin lactone [extracellular] | several | - | - | -
exchange reaction for 2-hydroxy-atorvastatin-lactone-glucuronide in bile | 2-hydroxy-atorvastatin-lactone-glucuronide [extracellular] → 2-hydroxy-atorvastatin-lactone-glucuronide [boundary] | several | - | - | -
exchange reaction for 2-hydroxy-atorvastatin-lactone-glucuronide in bile (reversible) | 2-hydroxy-atorvastatin-lactone-glucuronide [boundary] → 2-hydroxy-atorvastatin-lactone-glucuronide [extracellular] | several | - | - | -
exchange reaction for 3-hydroxy pravastatin in portal blood | 3'-S-hydroxy-pravastatin [extracellular] → 3'-S-hydroxy-pravastatin [boundary] | several | - | - | -
exchange reaction for 3-hydroxy pravastatin in portal blood (reversible) | 3'-S-hydroxy-pravastatin [boundary] → 3'-S-hydroxy-pravastatin [extracellular] | several | - | - | -
exchange reaction of 3-S-hydroxy-pravastatin-tetranor in hepatic vein | 3'-S-hydroxy-pravastatin-tetranor [extracellular] → 3'-S-hydroxy-pravastatin-tetranor [boundary] | several | - | - | -
exchange reaction of 3-S-hydroxy-pravastatin-tetranor in hepatic vein (reversible) | 3'-S-hydroxy-pravastatin-tetranor [boundary] → 3'-S-hydroxy-pravastatin-tetranor [extracellular] | several | - | - | -
exchange reaction for 3-alpha-iso-pravastatin in portal blood | 3-alpha-iso-pravastatin [extracellular] → 3-alpha-iso-pravastatin [boundary] | several | - | - | -
exchange reaction for 3-alpha-iso-pravastatin in portal blood (reversible) | 3-alpha-iso-pravastatin [boundary] → 3-alpha-iso-pravastatin [extracellular] | several | - | - | -
exchange reaction for 4-hydroxy-atorvastatin-acid in portal blood | 4-hydroxy-atorvastatin-acid / para-hydroxy-atorvastatin acid [extracellular] → 4-hydroxy-atorvastatin-acid / para-hydroxy-atorvastatin acid [boundary] | several | - | - | -
exchange reaction for 4-hydroxy-atorvastatin-acid in portal blood (reversible) | 4-hydroxy-atorvastatin-acid / para-hydroxy-atorvastatin acid [boundary] → 4-hydroxy-atorvastatin-acid / para-hydroxy-atorvastatin acid [extracellular] | several | - | - | -
exchange reaction for 4-hydroxy-atorvastatin-lactone in portal blood | 4-hydroxy-atorvastatin-lactone / para-hydroxy-atorvastatin lactone [extracellular] → 4-hydroxy-atorvastatin-lactone / para-hydroxy-atorvastatin lactone [boundary] | several | - | - | -
exchange reaction for 4-hydroxy-atorvastatin-lactone in portal blood (reversible) | 4-hydroxy-atorvastatin-lactone / para-hydroxy-atorvastatin lactone [boundary] → 4-hydroxy-atorvastatin-lactone / para-hydroxy-atorvastatin lactone [extracellular] | several | - | - | -
exchange reaction of 3-keto-5,6,-dihydroxy-pravastatin in hepatic vein | 3-keto-5,6,-dihydroxy-pravastatin [extracellular] → 3-keto-5,6,-dihydroxy-pravastatin [boundary] | several | - | - | -
exchange reaction of 3-keto-5,6,-dihydroxy-pravastatin in hepatic vein (reversible) | 3-keto-5,6,-dihydroxy-pravastatin [boundary] → 3-keto-5,6,-dihydroxy-pravastatin [extracellular] | several | - | - | -
exchange reaction of 5,6-epoxy-3-alpha-iso-pravastatin in hepatic vein | 5,6-epoxy-3-alpha-iso-pravastatin [extracellular] → 5,6-epoxy-3-alpha-iso-pravastatin [boundary] | several | - | - | -
exchange reaction of 5,6-epoxy-3-alpha-iso-pravastatin in hepatic vein (reversible) | 5,6-epoxy-3-alpha-iso-pravastatin [boundary] → 5,6-epoxy-3-alpha-iso-pravastatin [extracellular] | several | - | - | -
exchange reaction for 6-epi-pravastatin in portal blood | 6-epipravastatin [extracellular] → 6-epipravastatin [boundary] | several | - | - | -
exchange reaction for 6-epi-pravastatin in portal blood (reversible) | 6-epipravastatin [boundary] → 6-epipravastatin [extracellular] | several | - | - | -
exchange reaction of 7-hydroxy-3-alpha-iso-pravastatin in hepatic vein | 7-hydroxy-3-alpha-iso-pravastatin [extracellular] → 7-hydroxy-3-alpha-iso-pravastatin [boundary] | several | - | - | -
exchange reaction of 7-hydroxy-3-alpha-iso-pravastatin in hepatic vein (reversible) | 7-hydroxy-3-alpha-iso-pravastatin [boundary] → 7-hydroxy-3-alpha-iso-pravastatin [extracellular] | several | - | - | -
exchange reaction for atorvastatin in intestinal lumen | atorvastatin-acid [extracellular] → atorvastatin-acid [boundary] | several | - | - | -
exchange reaction for atorvastatin in intestinal lumen (reversible) | atorvastatin-acid [boundary] → atorvastatin-acid [extracellular] | several | - | - | -
exchange reaction for cerivastatin in intestinal lumen | cerivastatin [extracellular] → cerivastatin [boundary] | several | - | - | -
exchange reaction for cerivastatin in intestinal lumen (reversible) | cerivastatin [boundary] → cerivastatin [extracellular] | several | - | - | -
exchange reaction for cerivastatin-M1 in hepatic vein | cerivastatin-M1 [extracellular] → cerivastatin-M1 [boundary] | several | - | - | -
exchange reaction for cerivastatin-M1 in hepatic vein (reversible) | cerivastatin-M1 [boundary] → cerivastatin-M1 [extracellular] | several | - | - | -
exchange reaction for cerivastatin-M23 in hepatic vein | cerivastatin-M23 [extracellular] → cerivastatin-M23 [boundary] | several | - | - | -
exchange reaction for cerivastatin-M23 in hepatic vein (reversible) | cerivastatin-M23 [boundary] → cerivastatin-M23 [extracellular] | several | - | - | -
exchange reaction for cerivastatin-M24 in hepatic vein | cerivastatin-M24 [extracellular] → cerivastatin-M24 [boundary] | several | - | - | -
exchange reaction for cerivastatin-M24 in hepatic vein (reversible) | cerivastatin-M24 [boundary] → cerivastatin-M24 [extracellular] | several | - | - | -
exchange reaction of desacyl dehydro-pravastatin in hepatic vein | desacyl dehydro-pravastatin [extracellular] → desacyl dehydro-pravastatin [boundary] | several | - | - | -
exchange reaction of desacyl dehydro-pravastatin in hepatic vein (reversible) | desacyl dehydro-pravastatin [boundary] → desacyl dehydro-pravastatin [extracellular] | several | - | - | -
exchange reaction for fluvastatin in intestinal lumen | fluvastatin [extracellular] → fluvastatin [boundary] | several | - | - | -
exchange reaction for fluvastatin in intestinal lumen (reversible) | fluvastatin [boundary] → fluvastatin [extracellular] | several | - | - | -
exchange reaction for ibuprofen_R in intestinal lumen | ibuprofen-R [extracellular] → ibuprofen-R [boundary] | several | - | - | -
exchange reaction for ibuprofen_R in intestinal lumen (reversible) | ibuprofen-R [boundary] → ibuprofen-R [extracellular] | several | - | - | -
exchange reaction for lovastatin in intestinal lumen | lovastatin lactone form [extracellular] → lovastatin lactone form [boundary] | several | - | - | -
exchange reaction for lovastatin in intestinal lumen (reversible) | lovastatin lactone form [boundary] → lovastatin lactone form [extracellular] | several | - | - | -
exchange reaction for N-desmethyl-rosuvastatin in bile | N-desmethyl-rosuvastatin [extracellular] → N-desmethyl-rosuvastatin [boundary] | several | - | - | -
exchange reaction for N-desmethyl-rosuvastatin in bile (reversible) | N-desmethyl-rosuvastatin [boundary] → N-desmethyl-rosuvastatin [extracellular] | several | - | - | -
exchange reaction for pitavastatin in intestinal lumen | pitavastatin [extracellular] → pitavastatin [boundary] | several | - | - | -
exchange reaction for pitavastatin in intestinal lumen (reversible) | pitavastatin [boundary] → pitavastatin [extracellular] | several | - | - | -
exchange reaction for pravastatin in intestinal lumen | pravastatin [extracellular] → pravastatin [boundary] | several | - | - | -
exchange reaction for pravastatin in intestinal lumen (reversible) | pravastatin [boundary] → pravastatin [extracellular] | several | - | - | -
exchange reaction of pravastatin glucuronide in hepatic vein | pravastatin glucuronide [extracellular] → pravastatin glucuronide [boundary] | several | - | - | -
exchange reaction of pravastatin glucuronide in hepatic vein (reversible) | pravastatin glucuronide [boundary] → pravastatin glucuronide [extracellular] | several | - | - | -
exchange reaction for rosuvastatin in intestinal lumen | rosuvastatin [extracellular] → rosuvastatin [boundary] | several | - | - | -
exchange reaction for rosuvastatin in intestinal lumen (reversible) | rosuvastatin [boundary] → rosuvastatin [extracellular] | several | - | - | -
exchange reaction for rosuvastatin-5S-lactone in bile | rosuvastatin-5S-lactone [extracellular] → rosuvastatin-5S-lactone [boundary] | several | - | - | -
exchange reaction for rosuvastatin-5S-lactone in bile (reversible) | rosuvastatin-5S-lactone [boundary] → rosuvastatin-5S-lactone [extracellular] | several | - | - | -
exchange reaction for simvastatin in intestinal lumen | simvastatin lactone form [extracellular] → simvastatin lactone form [boundary] | several | - | - | -
exchange reaction for simvastatin in intestinal lumen (reversible) | simvastatin lactone form [boundary] → simvastatin lactone form [extracellular] | several | - | - | -
exchange reaction of triol metabolite of pravastatin in hepatic vein | triol metabolite of pravastatin [extracellular] → triol metabolite of pravastatin [boundary] | several | - | - | -
exchange reaction of triol metabolite of pravastatin in hepatic vein (reversible) | triol metabolite of pravastatin [boundary] → triol metabolite of pravastatin [extracellular] | several | - | - | -
EX_M02956[e] | TAG-chylomicron pool [extracellular] → TAG-chylomicron pool [boundary] | several | - | - | -
EX_M02956[e] (reversible) | TAG-chylomicron pool [boundary] → TAG-chylomicron pool [extracellular] | several | - | - | -
EX_M00234[e] | 1,2-diacylglycerol-chylomicron pool [extracellular] → 1,2-diacylglycerol-chylomicron pool [boundary] | several | - | - | -
EX_M00234[e] (reversible) | 1,2-diacylglycerol-chylomicron pool [boundary] → 1,2-diacylglycerol-chylomicron pool [extracellular] | several | - | - | -
EX_M01807[e] | fatty acid-chylomicron pool [extracellular] → fatty acid-chylomicron pool [boundary] | several | - | - | -
EX_M01807[e] (reversible) | fatty acid-chylomicron pool [boundary] → fatty acid-chylomicron pool [extracellular] | several | - | - | -
EX_M00503[e] | 1-acylglycerol-chylomicron pool [extracellular] → 1-acylglycerol-chylomicron pool [boundary] | several | - | - | -
EX_M00503[e] (reversible) | 1-acylglycerol-chylomicron pool [boundary] → 1-acylglycerol-chylomicron pool [extracellular] | several | - | - | -
EX_M00241[e] | 1,2-diacylglycerol-VLDL pool [extracellular] → 1,2-diacylglycerol-VLDL pool [boundary] | several | - | - | -
EX_M00241[e] (reversible) | 1,2-diacylglycerol-VLDL pool [boundary] → 1,2-diacylglycerol-VLDL pool [extracellular] | several | - | - | -
EX_M01820[e] | fatty acid-VLDL pool [extracellular] → fatty acid-VLDL pool [boundary] | several | - | - | -
EX_M01820[e] (reversible) | fatty acid-VLDL pool [boundary] → fatty acid-VLDL pool [extracellular] | several | - | - | -
EX_M00510[e] | 1-acylglycerol-VLDL pool [extracellular] → 1-acylglycerol-VLDL pool [boundary] | several | - | - | -
EX_M00510[e] (reversible) | 1-acylglycerol-VLDL pool [boundary] → 1-acylglycerol-VLDL pool [extracellular] | several | - | - | -
EX_M00003[e] | (10Z)-heptadecenoic acid [extracellular] → (10Z)-heptadecenoic acid [boundary] | several | - | - | -
EX_M00003[e] (reversible) | (10Z)-heptadecenoic acid [boundary] → (10Z)-heptadecenoic acid [extracellular] | several | - | - | -
EX_M00008[e] | (11Z,14Z)-eicosadienoic acid [extracellular] → (11Z,14Z)-eicosadienoic acid [boundary] | several | - | - | -
EX_M00008[e] (reversible) | (11Z,14Z)-eicosadienoic acid [boundary] → (11Z,14Z)-eicosadienoic acid [extracellular] | several | - | - | -
EX_M00010[e] | (11Z,14Z,17Z)-eicosatrienoic acid [extracellular] → (11Z,14Z,17Z)-eicosatrienoic acid [boundary] | several | - | - | -
EX_M00010[e] (reversible) | (11Z,14Z,17Z)-eicosatrienoic acid [boundary] → (11Z,14Z,17Z)-eicosatrienoic acid [extracellular] | several | - | - | -
EX_M00017[e] | (13Z)-eicosenoic acid [extracellular] → (13Z)-eicosenoic acid [boundary] | several | - | - | -
EX_M00017[e] (reversible) | (13Z)-eicosenoic acid [boundary] → (13Z)-eicosenoic acid [extracellular] | several | - | - | -
EX_M00019[e] | (13Z)-octadecenoic acid [extracellular] → (13Z)-octadecenoic acid [boundary] | several | - | - | -
EX_M00019[e] (reversible) | (13Z)-octadecenoic acid [boundary] → (13Z)-octadecenoic acid [extracellular] | several | - | - | -
EX_M00021[e] | (13Z,16Z)-docosadienoic acid [extracellular] → (13Z,16Z)-docosadienoic acid [boundary] | several | - | - | -
EX_M00021[e] (reversible) | (13Z,16Z)-docosadienoic acid [boundary] → (13Z,16Z)-docosadienoic acid [extracellular] | several | - | - | -
EX_M00115[e] | (7Z)-octadecenoic acid [extracellular] → (7Z)-octadecenoic acid [boundary] | several | - | - | -
EX_M00115[e] (reversible) | (7Z)-octadecenoic acid [boundary] → (7Z)-octadecenoic acid [extracellular] | several | - | - | -
EX_M00117[e] | (7Z)-tetradecenoic acid [extracellular] → (7Z)-tetradecenoic acid [boundary] | several | - | - | -
EX_M00117[e] (reversible) | (7Z)-tetradecenoic acid [boundary] → (7Z)-tetradecenoic acid [extracellular] | several | - | - | -
EX_M00260[e] | 10,13,16,19-docosatetraenoic acid [extracellular] → 10,13,16,19-docosatetraenoic acid [boundary] | several | - | - | -
EX_M00260[e] (reversible) | 10,13,16,19-docosatetraenoic acid [boundary] → 10,13,16,19-docosatetraenoic acid [extracellular] | several | - | - | -
EX_M00265[e] | 10,13,16-docosatriynoic acid [extracellular] → 10,13,16-docosatriynoic acid [boundary] | several | - | - | -
EX_M00265[e] (reversible) | 10,13,16-docosatriynoic acid [boundary] → 10,13,16-docosatriynoic acid [extracellular] | several | - | - | -
EX_M00315[e] | 12,15,18,21-tetracosatetraenoic acid [extracellular] → 12,15,18,21-tetracosatetraenoic acid [boundary] | several | - | - | -
EX_M00315[e] (reversible) | 12,15,18,21-tetracosatetraenoic acid [boundary] → 12,15,18,21-tetracosatetraenoic acid [extracellular] | several | - | - | -
EX_M00341[e] | 13,16,19-docosatrienoic acid [extracellular] → 13,16,19-docosatrienoic acid [boundary] | several | - | - | -
EX_M00341[e] (reversible) | 13,16,19-docosatrienoic acid [boundary] → 13,16,19-docosatrienoic acid [extracellular] | several | - | - | -
EX_M01197[e] | 7-palmitoleic acid [extracellular] → 7-palmitoleic acid [boundary] | several | - | - | -
EX_M01197[e] (reversible) | 7-palmitoleic acid [boundary] → 7-palmitoleic acid [extracellular] | several | - | - | -
EX_M01207[e] | 8,11-eicosadienoic acid [extracellular] → 8,11-eicosadienoic acid [boundary] | several | - | - | -
EX_M01207[e] (reversible) | 8,11-eicosadienoic acid [boundary] → 8,11-eicosadienoic acid [extracellular] | several | - | - | -
EX_M01235[e] | 9-eicosenoic acid [extracellular] → 9-eicosenoic acid [boundary] | several | - | - | -
EX_M01235[e] (reversible) | 9-eicosenoic acid [boundary] → 9-eicosenoic acid [extracellular] | several | - | - | -
EX_M01238[e] | 9-heptadecylenic acid [extracellular] → 9-heptadecylenic acid [boundary] | several | - | - | -
EX_M01238[e] (reversible) | 9-heptadecylenic acid [boundary] → 9-heptadecylenic acid [extracellular] | several | - | - | -
EX_M01582[e] | cis-cetoleic acid [extracellular] → cis-cetoleic acid [boundary] | several | - | - | -
EX_M01582[e] (reversible) | cis-cetoleic acid [boundary] → cis-cetoleic acid [extracellular] | several | - | - | -
EX_M02053[e] | henicosanoic acid [extracellular] → henicosanoic acid [boundary] | several | - | - | -
EX_M02053[e] (reversible) | henicosanoic acid [boundary] → henicosanoic acid [extracellular] | several | - | - | -
EX_M02457[e] | mead acid [extracellular] → mead acid [boundary] | several | - | - | -
EX_M02457[e] (reversible) | mead acid [boundary] → mead acid [extracellular] | several | - | - | -
EX_M02613[e] | nonadecylic acid [extracellular] → nonadecylic acid [boundary] | several | - | - | -
EX_M02613[e] (reversible) | nonadecylic acid [boundary] → nonadecylic acid [extracellular] | several | - | - | -
EX_M02745[e] | physeteric acid [extracellular] → physeteric acid [boundary] | several | - | - | -
EX_M02745[e] (reversible) | physeteric acid [boundary] → physeteric acid [extracellular] | several | - | - | -
EX_M03045[e] | tricosanoic acid [extracellular] → tricosanoic acid [boundary] | several | - | - | -
EX_M03045[e] (reversible) | tricosanoic acid [boundary] → tricosanoic acid [extracellular] | several | - | - | -
EX_M03051[e] | tridecylic acid [extracellular] → tridecylic acid [boundary] | several | - | - | -
EX_M03051[e] (reversible) | tridecylic acid [boundary] → tridecylic acid [extracellular] | several | - | - | -
EX_M03153[e] | ximenic acid [extracellular] → ximenic acid [boundary] | several | - | - | -
EX_M03153[e] (reversible) | ximenic acid [boundary] → ximenic acid [extracellular] | several | - | - | -
EX_HC02080[e] | bile-PC pool [extracellular] → bile-PC pool [boundary] | several | - | - | -
EX_HC02080[e] (reversible) | bile-PC pool [boundary] → bile-PC pool [extracellular] | several | - | - | -
EX_h2co3[e] | carbonate [extracellular] → carbonate [boundary] | several | - | - | -
EX_h2co3[e] (reversible) | carbonate [boundary] → carbonate [extracellular] | several | - | - | -
EX_M02446[e] | maltoheptaose [extracellular] → maltoheptaose [boundary] | several | - | - | -
EX_M02446[e] (reversible) | maltoheptaose [boundary] → maltoheptaose [extracellular] | several | - | - | -
EX_M02447[e] | maltohexaose [extracellular] → maltohexaose [boundary] | several | - | - | -
EX_M02447[e] (reversible) | maltohexaose [boundary] → maltohexaose [extracellular] | several | - | - | -
EX_M02449[e] | maltopentaose [extracellular] → maltopentaose [boundary] | several | - | - | -
EX_M02449[e] (reversible) | maltopentaose [boundary] → maltopentaose [extracellular] | several | - | - | -
EX_M02451[e] | maltotetraose [extracellular] → maltotetraose [boundary] | several | - | - | -
EX_M02451[e] (reversible) | maltotetraose [boundary] → maltotetraose [extracellular] | several | - | - | -
HMR_10024 | biomass [extracellular] → biomass [boundary] | several | - | - | -
(reversible) | biomass [boundary] → biomass [extracellular] | several | - | - | -
Exchange of chenodiol | chenodiol [extracellular] → chenodiol [boundary] | several | - | - | -
Exchange of chenodiol (reversible) | chenodiol [boundary] → chenodiol [extracellular] | several | - | - | -
Exchange of LacCer pool | LacCer pool [extracellular] → LacCer pool [boundary] | several | - | - | -
Exchange of LacCer pool (reversible) | LacCer pool [boundary] → LacCer pool [extracellular] | several | - | - | -